# 2-Oxocarboxylic acid metabolism - Methanobacterium sp. MB1
KEGG pathway meth01210
Organism: Methanobacterium sp. MB1 (Prokaryotes > Archaea > Methanobacteriota > Methanobacterium)
The steps and any description are KEGG's general ones. This genome's genes are matched to them by orthology.
Class: Pathway map

2-Oxocarboxylic acids, also called 2-oxo acids and alpha-keto acids, are the most elementary set of metabolites that includes pyruvate (2-oxopropanoate), 2-oxobutanoate, oxaloacetate (2-oxosuccinate) and 2-oxoglutarate. This diagram illustrates the architecture of chain extension and modification reaction modules for 2-oxocarboxylic acids. The chain extension module RM001 is a tricarboxylic pathway where acetyl-CoA derived carbon is used to extend the chain length by one. The chain modification modules RM002 (including RM032) and RM033, together with a reductive amination step (RC00006 or RC00036), generate basic and branched-chain amino acids, respectively. The modification module RM030 is used in the biosynthesis of glucosinolates, a class of plant secondary metabolites, for conversion to oxime followed by addition of thio-glucose moiety. Furthermore, the chain extension from 2-oxoadipate to 2-oxosuberate is followed by coenzyme B biosynthesis in methonogenic archaea.

2-Oxocarboxylic acid chain extension, 2-oxoglutarate => 2-oxoadipate => 2-oxopimelate => 2-oxosuberate (module M00608, complete in this genome)
1. 2-Oxoglutarate + Acetyl-CoA => (R)-2-Hydroxybutane-1,2,4-tricarboxylate. Acetyl-CoA + H2O + 2-Oxoglutarate <=> (R)-2-Hydroxybutane-1,2,4-tricarboxylate + CoA (R00271, EC 2.3.3.14). Catalysed by methanogen homocitrate synthase: aksA (MBMB1_0290).
2. (R)-2-Hydroxybutane-1,2,4-tricarboxylate => (Z)-But-1-ene-1,2,4-tricarboxylate. (R)-2-Hydroxybutane-1,2,4-tricarboxylate <=> (Z)-But-1-ene-1,2,4-tricarboxylate + H2O (R03444, EC 4.2.1.114). Catalysed by methanogen homoaconitase large subunit: leuC2 (MBMB1_0289); methanogen homoaconitase small subunit: leuD1 (MBMB1_0696).
3. (Z)-But-1-ene-1,2,4-tricarboxylate => Homoisocitrate. Homoisocitrate <=> (Z)-But-1-ene-1,2,4-tricarboxylate + H2O (R04371, EC 4.2.1.114). Catalysed by methanogen homoaconitase large subunit: leuC2; methanogen homoaconitase small subunit: leuD1.
* Alternative to steps 2-3: (R)-2-Hydroxybutane-1,2,4-tricarboxylate <=> Homoisocitrate (R09720, EC 4.2.1.114). Catalysed by methanogen homoaconitase large subunit: leuC2; methanogen homoaconitase small subunit: leuD1.
4. Homoisocitrate => 2-Oxoadipate. Homoisocitrate + NAD+ <=> 2-Oxoadipate + CO2 + NADH + H+ (R01934, EC 1.1.1.87). Catalysed by methanogen homoisocitrate dehydrogenase: leuB1 (MBMB1_1404).
5. 2-Oxoadipate + Acetyl-CoA => (R)-(Homo)2-citrate. 2-Oxoadipate + Acetyl-CoA + H2O <=> (R)-(Homo)2-citrate + CoA (R08331, EC 2.3.3.-). Catalysed by methanogen homocitrate synthase: aksA.
6. (R)-(Homo)2-citrate => cis-(Homo)2-aconitate. (R)-(Homo)2-citrate <=> cis-(Homo)2-aconitate + H2O (R10392, EC 4.2.1.114). Catalysed by methanogen homoaconitase large subunit: leuC2; methanogen homoaconitase small subunit: leuD1.
7. cis-(Homo)2-aconitate => (-)-threo-Iso(homo)2-citrate. cis-(Homo)2-aconitate + H2O <=> (-)-threo-Iso(homo)2-citrate (R10393, EC 4.2.1.114). Catalysed by methanogen homoaconitase large subunit: leuC2; methanogen homoaconitase small subunit: leuD1.
* Alternative to steps 6-7: (R)-(Homo)2-citrate <=> (-)-threo-Iso(homo)2-citrate (R10391, EC 4.2.1.114). Catalysed by methanogen homoaconitase large subunit: leuC2; methanogen homoaconitase small subunit: leuD1.
8. (-)-threo-Iso(homo)2-citrate => 2-Oxopimelate. (-)-threo-Iso(homo)2-citrate + NAD+ <=> 2-Oxopimelate + CO2 + NADH + H+ (R08214, EC 1.1.1.-). Catalysed by methanogen homoisocitrate dehydrogenase: leuB1.
9. 2-Oxopimelate + Acetyl-CoA => (R)-(Homo)3-citrate. 2-Oxopimelate + Acetyl-CoA + H2O <=> (R)-(Homo)3-citrate + CoA (R08332, EC 2.3.3.-). Catalysed by methanogen homocitrate synthase: aksA.
10. (R)-(Homo)3-citrate => cis-(Homo)3-aconitate. (R)-(Homo)3-citrate <=> cis-(Homo)3-aconitate + H2O (R10395, EC 4.2.1.114). Catalysed by methanogen homoaconitase large subunit: leuC2; methanogen homoaconitase small subunit: leuD1.
11. cis-(Homo)3-aconitate => (-)-threo-Iso(homo)3-citrate. cis-(Homo)3-aconitate + H2O <=> (-)-threo-Iso(homo)3-citrate (R10396, EC 4.2.1.114). Catalysed by methanogen homoaconitase large subunit: leuC2; methanogen homoaconitase small subunit: leuD1.
* Alternative to steps 10-11: (R)-(Homo)3-citrate <=> (-)-threo-Iso(homo)3-citrate (R10394, EC 4.2.1.114). Catalysed by methanogen homoaconitase large subunit: leuC2; methanogen homoaconitase small subunit: leuD1.
12. (-)-threo-Iso(homo)3-citrate => 2-Oxosuberate. (-)-threo-Iso(homo)3-citrate + NAD+ <=> 2-Oxosuberate + CO2 + NADH + H+ (R08215, EC 1.1.1.-). Catalysed by methanogen homoisocitrate dehydrogenase: leuB1.

Valine/isoleucine biosynthesis, pyruvate => valine / 2-oxobutanoate => isoleucine (module M00019, complete in this genome)
1. Pyruvate => (S)-2-Acetolactate. (S)-2-Acetolactate + CO2 <=> 2 Pyruvate (R00226, EC 2.2.1.6). Catalysed by acetolactate synthase I/II/III large subunit: MBMB1_1471, ilvB (MBMB1_2058); acetolactate synthase I/III small subunit: ilvH (MBMB1_2057).
2. (S)-2-Acetolactate <=> 3-Hydroxy-3-methyl-2-oxobutanoic acid (R05071, EC 1.1.1.86). Catalysed by ketol-acid reductoisomerase: ilvC (MBMB1_2056).
3. 3-Hydroxy-3-methyl-2-oxobutanoic acid => (R)-2,3-Dihydroxy-3-methylbutanoate. (R)-2,3-Dihydroxy-3-methylbutanoate + NADP+ <=> 3-Hydroxy-3-methyl-2-oxobutanoic acid + NADPH + H+ (R04440, EC 1.1.1.86). Catalysed by ketol-acid reductoisomerase: ilvC.
* Alternative to steps 2-3: (S)-2-Acetolactate => (R)-2,3-Dihydroxy-3-methylbutanoate. (R)-2,3-Dihydroxy-3-methylbutanoate + NADP+ <=> (S)-2-Acetolactate + NADPH + H+ (R04439, EC 1.1.1.86). Catalysed by ketol-acid reductoisomerase: ilvC.
4. (R)-2,3-Dihydroxy-3-methylbutanoate => 3-Methyl-2-oxobutanoic acid. (R)-2,3-Dihydroxy-3-methylbutanoate <=> 3-Methyl-2-oxobutanoic acid + H2O (R04441, EC 4.2.1.9). Catalysed by dihydroxy-acid dehydratase: ilvD (MBMB1_2064).
5. 3-Methyl-2-oxobutanoic acid <=> L-Valine. L-Valine + 2-Oxoglutarate <=> 3-Methyl-2-oxobutanoic acid + L-Glutamate (R01214, EC 2.6.1.42). Catalysed by branched-chain amino acid aminotransferase: ilvE (MBMB1_2050).
6. New starting compound: 2-Oxobutanoate => (S)-2-Aceto-2-hydroxybutanoate. Pyruvate + 2-Oxobutanoate <=> (S)-2-Aceto-2-hydroxybutanoate + CO2 (R08648, EC 2.2.1.6). Catalysed by acetolactate synthase I/II/III large subunit: MBMB1_1471, ilvB; acetolactate synthase I/III small subunit: ilvH.
7. (S)-2-Aceto-2-hydroxybutanoate <=> (R)-3-Hydroxy-3-methyl-2-oxopentanoate (R05069, EC 1.1.1.86). Catalysed by ketol-acid reductoisomerase: ilvC.
8. (R)-3-Hydroxy-3-methyl-2-oxopentanoate => (R)-2,3-Dihydroxy-3-methylpentanoate. (R)-2,3-Dihydroxy-3-methylpentanoate + NADP+ <=> (R)-3-Hydroxy-3-methyl-2-oxopentanoate + NADPH + H+ (R05068, EC 1.1.1.86). Catalysed by ketol-acid reductoisomerase: ilvC.
9. (R)-2,3-Dihydroxy-3-methylpentanoate => (S)-3-Methyl-2-oxopentanoic acid. (R)-2,3-Dihydroxy-3-methylpentanoate <=> (S)-3-Methyl-2-oxopentanoic acid + H2O (R05070, EC 4.2.1.9). Catalysed by dihydroxy-acid dehydratase: ilvD.
10. (S)-3-Methyl-2-oxopentanoic acid <=> L-Isoleucine. L-Isoleucine + 2-Oxoglutarate <=> (S)-3-Methyl-2-oxopentanoic acid + L-Glutamate (R02199, EC 2.6.1.42). Catalysed by branched-chain amino acid aminotransferase: ilvE.

Ornithine biosynthesis, glutamate => ornithine (module M00028, complete in this genome)
1. L-Glutamate => N-Acetyl-L-glutamate. Acetyl-CoA + L-Glutamate <=> CoA + N-Acetyl-L-glutamate (R00259, EC 2.3.1.1). Catalysed by glutamate N-acetyltransferase / amino-acid N-acetyltransferase: argJ (MBMB1_0944).
2. N-Acetyl-L-glutamate => N-Acetyl-L-glutamate 5-phosphate. ATP + N-Acetyl-L-glutamate <=> ADP + N-Acetyl-L-glutamate 5-phosphate (R02649, EC 2.7.2.8). Catalysed by acetylglutamate kinase: argB (MBMB1_0867).
3. N-Acetyl-L-glutamate 5-phosphate => N-Acetyl-L-glutamate 5-semialdehyde. N-Acetyl-L-glutamate 5-semialdehyde + Orthophosphate + NADP+ <=> N-Acetyl-L-glutamate 5-phosphate + NADPH + H+ (R03443, EC 1.2.1.38). Catalysed by N-acetyl-gamma-glutamyl-phosphate reductase: argC (MBMB1_0865).
4. N-Acetyl-L-glutamate 5-semialdehyde => N-Acetylornithine. N-Acetylornithine + 2-Oxoglutarate <=> N-Acetyl-L-glutamate 5-semialdehyde + L-Glutamate (R02283, EC 2.6.1.11). Catalysed by acetylornithine/N-succinyldiaminopimelate aminotransferase: argD (MBMB1_2020).
5. N-Acetylornithine => L-Ornithine. N-Acetylornithine + L-Glutamate <=> L-Ornithine + N-Acetyl-L-glutamate (R02282, EC 2.3.1.35). Catalysed by glutamate N-acetyltransferase / amino-acid N-acetyltransferase: argJ.

Isoleucine biosynthesis, pyruvate => 2-oxobutanoate (module M00535, complete in this genome)
1. Pyruvate => (R)-2-Methylmalate. Acetyl-CoA + Pyruvate + H2O <=> (R)-2-Methylmalate + CoA (R07399, EC 2.3.3.21). Catalysed by (R)-citramalate synthase: cimA (MBMB1_0337).
2. (R)-2-Methylmalate => 2-Methylmaleate. (R)-2-Methylmalate <=> 2-Methylmaleate + H2O (R03896, EC 4.2.1.35). Catalysed by 3-isopropylmalate/(R)-2-methylmalate dehydratase large subunit: leuC1 (MBMB1_1954); 3-isopropylmalate/(R)-2-methylmalate dehydratase small subunit: leuD2 (MBMB1_1953).
3. 2-Methylmaleate => D-erythro-3-Methylmalate. 2-Methylmaleate + H2O <=> D-erythro-3-Methylmalate (R03898, EC 4.2.1.35). Catalysed by 3-isopropylmalate/(R)-2-methylmalate dehydratase large subunit: leuC1; 3-isopropylmalate/(R)-2-methylmalate dehydratase small subunit: leuD2.
4. D-erythro-3-Methylmalate => 2-Oxobutanoate. 2-Oxobutanoate + CO2 + NADH + H+ <=> D-erythro-3-Methylmalate + NAD+ (R00994, EC 1.1.1.85). Catalysed by 3-isopropylmalate dehydrogenase: leuB3 (MBMB1_1952).

Leucine biosynthesis, 2-oxoisovalerate => 2-oxoisocaproate (module M00432, complete in this genome)
1. 3-Methyl-2-oxobutanoic acid + Acetyl-CoA => alpha-Isopropylmalate. alpha-Isopropylmalate + CoA <=> Acetyl-CoA + 3-Methyl-2-oxobutanoic acid + H2O (R01213, EC 2.3.3.13). Catalysed by 2-isopropylmalate synthase: leuA (MBMB1_0015).
2. alpha-Isopropylmalate => (2R,3S)-3-Isopropylmalate. alpha-Isopropylmalate <=> 2-Isopropylmaleate + H2O (R03968, EC 4.2.1.33). Catalysed by 3-isopropylmalate/(R)-2-methylmalate dehydratase large subunit: leuC1; 3-isopropylmalate/(R)-2-methylmalate dehydratase small subunit: leuD2. Then: (2R,3S)-3-Isopropylmalate <=> 2-Isopropylmaleate + H2O (R04001, EC 4.2.1.33). Catalysed by 3-isopropylmalate/(R)-2-methylmalate dehydratase large subunit: leuC1; 3-isopropylmalate/(R)-2-methylmalate dehydratase small subunit: leuD2.
3. (2R,3S)-3-Isopropylmalate => 4-Methyl-2-oxopentanoate. (2R,3S)-3-Isopropylmalate + NAD+ <=> (2S)-2-Isopropyl-3-oxosuccinate + NADH + H+ (R04426, EC 1.1.1.85). Catalysed by 3-isopropylmalate dehydrogenase: leuB3. Then: 4-Methyl-2-oxopentanoate + CO2 <=> (2S)-2-Isopropyl-3-oxosuccinate (R01652). Non-enzymatic.

Further reactions
* L-Aspartate => 4-Phospho-L-aspartate. ATP + L-Aspartate <=> ADP + 4-Phospho-L-aspartate (R00480, EC 2.7.2.4). Catalysed by aspartate kinase: MBMB1_0736.
* 4-Phospho-L-aspartate => L-Aspartate 4-semialdehyde. L-Aspartate 4-semialdehyde + Orthophosphate + NADP+ <=> 4-Phospho-L-aspartate + NADPH + H+ (R02291, EC 1.2.1.11). Catalysed by aspartate-semialdehyde dehydrogenase: asd (MBMB1_0739).
* Links 2-Oxoglutarate + L-Phenylalanine and L-Glutamate + Phenylpyruvate. L-Phenylalanine + 2-Oxoglutarate <=> Phenylpyruvate + L-Glutamate (R00694, EC 2.6.1.1). Catalysed by aspartate aminotransferase: MBMB1_1259, MBMB1_1394.
* Links 2-Oxoglutarate + L-Tyrosine and L-Glutamate + 3-(4-Hydroxyphenyl)pyruvate. L-Tyrosine + 2-Oxoglutarate <=> 3-(4-Hydroxyphenyl)pyruvate + L-Glutamate (R00734, EC 2.6.1.1). Catalysed by aspartate aminotransferase: MBMB1_1259, MBMB1_1394.
* 2-Oxoglutarate => Succinyl-CoA. 2 Reduced ferredoxin + Succinyl-CoA + CO2 + 2 H+ <=> 2 Oxidized ferredoxin + 2-Oxoglutarate + CoA (R01197, EC 1.2.7.11, 1.2.7.3). Catalysed by 2-oxoglutarate/2-oxoacid ferredoxin oxidoreductase subunit alpha: MBMB1_0181, korA (MBMB1_0215); 2-oxoglutarate/2-oxoacid ferredoxin oxidoreductase subunit beta: MBMB1_0182, korB (MBMB1_0216); 2-oxoglutarate ferredoxin oxidoreductase subunit delta: MBMB1_0214; 2-oxoglutarate ferredoxin oxidoreductase subunit gamma: korC (MBMB1_0217).
* 2-Oxoglutarate => Succinyl-CoA. 2-Oxoglutarate + CoA + NAD+ <=> Succinyl-CoA + CO2 + NADH + H+ (R08549, EC 1.2.1.105). Catalysed by dihydrolipoyl dehydrogenase: MBMB1_0277.
* Homoisocitrate => Oxaloglutarate. Homoisocitrate + NAD+ <=> Oxaloglutarate + NADH + H+ (R04862, EC 1.1.1.87). Catalysed by methanogen homoisocitrate dehydrogenase: leuB1.
* Oxaloglutarate => 2-Oxoadipate. Oxaloglutarate <=> 2-Oxoadipate + CO2 (R01936, EC 1.1.1.87). Catalysed by methanogen homoisocitrate dehydrogenase: leuB1.
* 2-Oxoadipate => Glutaryl-CoA. 2-Oxoadipate + CoA + NAD+ <=> Glutaryl-CoA + CO2 + NADH + H+ (R01933, EC 1.2.1.-). Catalysed by dihydrolipoyl dehydrogenase: MBMB1_0277.
* 2-Oxoadipate <=> L-2-Aminoadipate. L-2-Aminoadipate + 2-Oxoglutarate <=> 2-Oxoadipate + L-Glutamate (R01939, EC 2.6.1.39). Catalysed by 2-aminoadipate transaminase: MBMB1_1262.
* Pyruvate => Acetyl-CoA. Pyruvate + CoA + NAD+ <=> Acetyl-CoA + CO2 + NADH + H+ (R00209, EC 1.2.1.104). Catalysed by dihydrolipoyl dehydrogenase: MBMB1_0277.
* Pyruvate => Acetyl-CoA. 2 Reduced ferredoxin + Acetyl-CoA + CO2 + 2 H+ <=> 2 Oxidized ferredoxin + Pyruvate + CoA (R01196, EC 1.2.7.1, 1.2.7.11). Catalysed by pyruvate ferredoxin oxidoreductase alpha subunit: porA (MBMB1_1540); pyruvate ferredoxin oxidoreductase beta subunit: porB (MBMB1_1541); pyruvate ferredoxin oxidoreductase delta subunit: MBMB1_1539; pyruvate ferredoxin oxidoreductase gamma subunit: porC (MBMB1_1538); 2-oxoglutarate/2-oxoacid ferredoxin oxidoreductase subunit alpha: MBMB1_0181, korA; 2-oxoglutarate/2-oxoacid ferredoxin oxidoreductase subunit beta: MBMB1_0182, korB.
* 3-Methyl-2-oxobutanoic acid => 2-Methylpropanoyl-CoA. 3-Methyl-2-oxobutanoic acid + CoA + NAD+ <=> 2-Methylpropanoyl-CoA + CO2 + NADH + H+ (R01210, EC 1.2.1.25). Catalysed by dihydrolipoyl dehydrogenase: MBMB1_0277.
* 3-Methyl-2-oxobutanoic acid => 2-Methylpropanoyl-CoA. 3-Methyl-2-oxobutanoic acid + CoA + 2 Oxidized ferredoxin <=> 2-Methylpropanoyl-CoA + CO2 + 2 Reduced ferredoxin + H+ (R07160, EC 1.2.7.7). Catalysed by 2-oxoisovalerate ferredoxin oxidoreductase alpha subunit: vorB (MBMB1_0179); 2-oxoisovalerate ferredoxin oxidoreductase beta subunit: vorA (MBMB1_0180); 2-oxoisovalerate ferredoxin oxidoreductase delta subunit: MBMB1_0178.
* 2-Oxobutanoate => Propanoyl-CoA. 2 Oxidized ferredoxin + 2-Oxobutanoate + CoA <=> 2 Reduced ferredoxin + Propanoyl-CoA + CO2 + 2 H+ (R01199, EC 1.2.7.1). Catalysed by pyruvate ferredoxin oxidoreductase alpha subunit: porA; pyruvate ferredoxin oxidoreductase beta subunit: porB; pyruvate ferredoxin oxidoreductase delta subunit: MBMB1_1539; pyruvate ferredoxin oxidoreductase gamma subunit: porC.
* 2-Oxobutanoate <=> (S)-2-Aminobutanoate. (S)-2-Aminobutanoate + 2-Oxoglutarate <=> 2-Oxobutanoate + L-Glutamate (R10991, EC 2.6.1.42). Catalysed by branched-chain amino acid aminotransferase: ilvE.
* (S)-3-Methyl-2-oxopentanoic acid => (S)-2-Methylbutanoyl-CoA. (S)-3-Methyl-2-oxopentanoic acid + CoA + NAD+ <=> (S)-2-Methylbutanoyl-CoA + CO2 + NADH + H+ (R03171, EC 1.2.1.25). Catalysed by dihydrolipoyl dehydrogenase: MBMB1_0277.
* (S)-3-Methyl-2-oxopentanoic acid => (S)-2-Methylbutanoyl-CoA. (S)-3-Methyl-2-oxopentanoic acid + CoA + 2 Oxidized ferredoxin <=> (S)-2-Methylbutanoyl-CoA + CO2 + 2 Reduced ferredoxin + H+ (R08567, EC 1.2.7.7). Catalysed by 2-oxoisovalerate ferredoxin oxidoreductase alpha subunit: vorB; 2-oxoisovalerate ferredoxin oxidoreductase beta subunit: vorA; 2-oxoisovalerate ferredoxin oxidoreductase delta subunit: MBMB1_0178.
* Oxaloacetate <=> L-Aspartate. L-Aspartate + 2-Oxoglutarate <=> Oxaloacetate + L-Glutamate (R00355, EC 2.6.1.1). Catalysed by aspartate aminotransferase: MBMB1_1259, MBMB1_1394.
* alpha-Isopropylmalate => (2R,3S)-3-Isopropylmalate. (2R,3S)-3-Isopropylmalate <=> alpha-Isopropylmalate (R10170, EC 4.2.1.33). Catalysed by 3-isopropylmalate/(R)-2-methylmalate dehydratase large subunit: leuC1; 3-isopropylmalate/(R)-2-methylmalate dehydratase small subunit: leuD2.
* (2R,3S)-3-Isopropylmalate => 4-Methyl-2-oxopentanoate. (2R,3S)-3-Isopropylmalate + NAD+ <=> 4-Methyl-2-oxopentanoate + CO2 + NADH + H+ (R10052, EC 1.1.1.85). Catalysed by 3-isopropylmalate dehydrogenase: leuB3.
* 4-Methyl-2-oxopentanoate <=> L-Leucine. L-Leucine + 2-Oxoglutarate <=> 4-Methyl-2-oxopentanoate + L-Glutamate (R01090, EC 2.6.1.42). Catalysed by branched-chain amino acid aminotransferase: ilvE.
* 4-Methyl-2-oxopentanoate => 3-Methylbutanoyl-CoA. 4-Methyl-2-oxopentanoate + CoA + NAD+ <=> 3-Methylbutanoyl-CoA + CO2 + NADH + H+ (R01651, EC 1.2.1.25). Catalysed by dihydrolipoyl dehydrogenase: MBMB1_0277.
* 4-Methyl-2-oxopentanoate => 3-Methylbutanoyl-CoA. 4-Methyl-2-oxopentanoate + CoA + 2 Oxidized ferredoxin <=> 3-Methylbutanoyl-CoA + CO2 + 2 Reduced ferredoxin + H+ (R08566, EC 1.2.7.7). Catalysed by 2-oxoisovalerate ferredoxin oxidoreductase alpha subunit: vorB; 2-oxoisovalerate ferredoxin oxidoreductase beta subunit: vorA; 2-oxoisovalerate ferredoxin oxidoreductase delta subunit: MBMB1_0178.
* L-Alanine <=> Pyruvate. L-Alanine + Glyoxylate <=> Pyruvate + Glycine (R00369, EC 2.6.1.-). Catalysed by 2-aminoadipate transaminase: MBMB1_1262.
* 2-(2'-Methylthio)ethylmalic acid <=> 3-(2'-Methylthio)ethylmalic acid (R08620, EC 4.2.1.170). Catalysed by 3-isopropylmalate/(R)-2-methylmalate dehydratase large subunit: leuC1.
* Links 2-Oxo-5-methylthiopentanoic acid and Homomethionine. 2-Oxo-5-methylthiopentanoic acid + L-Amino acid <=> Homomethionine + 2-Oxo acid (R08622, EC 2.6.1.-). Catalysed by branched-chain amino acid aminotransferase: ilvE.
* 2-(3'-Methylthio)propylmalic acid <=> 3-(3'-Methylthio)propylmalic acid (R08624, EC 4.2.1.170). Catalysed by 3-isopropylmalate/(R)-2-methylmalate dehydratase large subunit: leuC1.
* Links 2-Oxo-6-methylthiohexanoic acid and Dihomomethionine. 2-Oxo-6-methylthiohexanoic acid + L-Amino acid <=> Dihomomethionine + 2-Oxo acid (R08626, EC 2.6.1.-). Catalysed by branched-chain amino acid aminotransferase: ilvE.
* 2-(4'-Methylthio)butylmalic acid <=> 3-(4'-Methylthio)butylmalic acid (R08628, EC 4.2.1.170). Catalysed by 3-isopropylmalate/(R)-2-methylmalate dehydratase large subunit: leuC1.
* 2-(5'-Methylthio)pentylmalic acid <=> 3-(5'-Methylthio)pentylmalic acid (R08634, EC 4.2.1.170). Catalysed by 3-isopropylmalate/(R)-2-methylmalate dehydratase large subunit: leuC1.
* 2-(6'-Methylthio)hexylmalic acid <=> 3-(6'-Methylthio)hexylmalic acid (R08641, EC 4.2.1.170). Catalysed by 3-isopropylmalate/(R)-2-methylmalate dehydratase large subunit: leuC1.
* 2-(7'-Methylthio)heptylmalic acid <=> 3-(7'-Methylthio)heptylmalic acid (R08645, EC 4.2.1.170). Catalysed by 3-isopropylmalate/(R)-2-methylmalate dehydratase large subunit: leuC1.

Modules complete in this genome
* Valine/isoleucine biosynthesis, pyruvate => valine / 2-oxobutanoate => isoleucine (M00019)
* Ornithine biosynthesis, glutamate => ornithine (M00028)
* Isoleucine biosynthesis, pyruvate => 2-oxobutanoate (M00535)
* 2-Oxocarboxylic acid chain extension, 2-oxoglutarate => 2-oxoadipate => 2-oxopimelate => 2-oxosuberate (M00608)
* Leucine biosynthesis, 2-oxoisovalerate => 2-oxoisocaproate (M00432)
* Pyruvate oxidation, pyruvate => acetyl-CoA (M00307)

Related pathways
* Citrate cycle (TCA cycle); Arginine biosynthesis; Alanine, aspartate and glutamate metabolism; Glycine, serine and threonine metabolism; Cysteine and methionine metabolism; Valine, leucine and isoleucine biosynthesis; Lysine biosynthesis; Lysine degradation; Pyruvate metabolism; Propanoate metabolism; Methane metabolism
